pathway_annotated_M_model (cdalldorf/coralme): Tyrosine metabolism
Organism: an organism or community that the file does not name
6 reactions and 6 genes.
The model file names no subsystems; reactions are grouped by the subsystem or pathway that their identifiers have in BiGG, VMH, KEGG or MetaCyc, so a group may be only a fragment of its pathway.

1. 4 Hydroxyphenylpyruvateoxygen oxidoreductase, EC 1.13.11.27
   3-(4-Hydroxyphenyl)pyruvate + O2 → CO2 + Homogentisate  (cytosol)
   Genes: G_PA14_53070 [NCTC13359_05152]

2. Homogentisateoxygen 1 2 oxidoreductase  decyclizing, EC 1.13.11.5
   Homogentisate + O2 → 4 Maleylacetoacetate + H+  (cytosol)
   Genes: G_PA14_38510 [NCTC13359_03860]

3. Maleylacetoacetate isomerase, EC 5.2.1.2, 5.2.1.4
   4 Maleylacetoacetate → 4 Fumarylacetoacetate  (cytosol)
   Genes: G_PA14_32650 [NCTC13359_03310]

4. Fumarylacetoacetase, EC 3.7.1.2
   4 Fumarylacetoacetate + H2O → Acetoacetate + Fumarate + H+  (cytosol)
   Genes: G_PA14_38530 [NCTC13359_03861]

5. 2-hydroxyhepta-2,4-diene-1,7-dioate isomerase, EC 4.1.1.68, 5.3.3.-
   2-Hydroxyhepta-2-4-dienedioate ⇌ 2-Oxohept-3-ene-1,7-dioate  (cytosol)
   Genes: G_PA14_10640 [NCTC13359_01281]

6. 2-oxo-hept-3-ene-1,7-dioate hydratase, EC 4.2.1.-
   2-Oxohept-3-ene-1,7-dioate + H2O → 2,4-Dihydroxyhept-2-enedioate  (cytosol)
   Genes: G_PA14_10590 [NCTC13359_01276]

Genes: G_PA14_53070, G_PA14_38530, G_PA14_38510, G_PA14_10640, G_PA14_32650, G_PA14_10590